AGORA2 Lactobacillus paracasei T71499: Vitamin B2 metabolism
Organism: Lactobacillus paracasei T71499
4 reactions and 8 genes.
Reactions are grouped by the subsystem they have in other AGORA2 strains.

- 4 Fe2+ + 4 H+ + O2 => 4 Fe3+ + 2 H2O in the cytoplasm. Ferroxidase (EC 1.16.3.1), encoded by LCAT71499_RS11745 or LCAT71499_RS13330 or LCAT71499_RS11775.
- ATP + GTP => AMP + Guanosine 3-diphosphate 5-triphosphate + H+ in the cytoplasm. GTP diphosphokinase (EC 2.7.6.5), encoded by LCAT71499_RS06370 or WP_003565701.1 or WP_003564145.1 or LCAT71499_RS09465.
- ATP + Riboflavin => ADP + FMN + H+ in the cytoplasm. Riboflavin Kinase (EC 2.7.1.26), encoded by 1051658.3.1651_17_19.peg.
- ATP + FMN + H+ => FAD + Diphosphate in the cytoplasm. FMN Adenylyltransferase (EC 2.7.7.2), encoded by 1051658.3.1651_17_19.peg.